# Cardiolipin Biosynthesis CL(22:5(4Z,7Z,10Z,13Z,16Z)/22:5(7Z,10Z,13Z,16Z,19Z)/20:2(11Z,14Z)/16:1(9Z)) (SMP0255266)

Organism: Homo sapiens
Category: Metabolite Pathway / Metabolic

## Description
Cardiolipin (CL) is an important component of the inner mitochondrial membrane where it constitutes about 20% of the total lipid composition. It is essential for the optimal function of numerous enzymes that are involved in mitochondrial energy metabolism (Wikipedia). Cardiolipin biosynthesis occurs mainly in the mitochondria, but there also exists an alternative synthesis route for CDP-diacylglycerol that takes place in the endoplasmic reticulum. This second route may supplement this pathway. All membrane-localized enzymes are coloured dark green in the image. First, dihydroxyacetone phosphate (or glycerone phosphate) from glycolysis is used by the cytosolic enzyme glycerol-3-phosphate dehydrogenase [NAD(+)] to synthesize sn-glycerol 3-phosphate. Second, the mitochondrial outer membrane enzyme glycerol-3-phosphate acyltransferase esterifies an acyl-group to the sn-1 position of sn-glycerol 3-phosphate to form 1-acyl-sn-glycerol 3-phosphate (lysophosphatidic acid or LPA). Third, the enzyme 1-acyl-sn-glycerol-3-phosphate acyltransferase converts LPA into phosphatidic acid (PA or 1,2-diacyl-sn-glycerol 3-phosphate) by esterifying an acyl-group to the sn-2 position of the glycerol backbone. PA is then transferred to the inner mitochondrial membrane to continue cardiolipin synthesis. Fourth, magnesium-dependent phosphatidate cytidylyltransferase catalyzes the conversion of PA into CDP-diacylglycerol. Fifth, CDP-diacylglycerol--glycerol-3-phosphate 3-phosphatidyltransferase synthesizes phosphatidylglycerophosphate (PGP). Sixth, phosphatidylglycerophosphatase and protein-tyrosine phosphatase dephosphorylates PGP to form phosphatidylglycerol (PG). Last, cardiolipin synthase catalyzes the synthesis of cardiolipin by transferring a phosphatidyl group from a second CDP-diacylglycerol to PG. It requires a divalent metal cation cofactor.

## Reactions among these elements
1. Dihydroxyacetone phosphate + NADH => Glycerol 3-phosphate + NAD; enzyme: Glycerol-3-phosphate dehydrogenase [NAD(+)], cytoplasmic (GPD1)
2. Osbondoyl-CoA + Glycerol 3-phosphate => Coenzyme A + LysoPA(22:5(4Z,7Z,10Z,13Z,16Z)/0:0); enzyme: Glycerol-3-phosphate acyltransferase (GPAM)
3. LysoPA(22:5(4Z,7Z,10Z,13Z,16Z)/0:0) + Clupanodonoyl-CoA => PA(22:5(4Z,7Z,10Z,13Z,16Z)/22:5(7Z,10Z,13Z,16Z,19Z)) + Coenzyme A; enzyme: 1-Acyl-sn-glycerol-3-phosphate acyltransferase epsilon (AGPAT5)
4. Cytidine triphosphate + PA(22:5(4Z,7Z,10Z,13Z,16Z)/22:5(7Z,10Z,13Z,16Z,19Z)) => Pyrophosphate + CDP-DG(22:5(4Z,7Z,10Z,13Z,16Z)/22:5(7Z,10Z,13Z,16Z,19Z)); enzyme: Phosphatidate cytidylyltransferase 2 (CDS2)
5. CDP-DG(22:5(4Z,7Z,10Z,13Z,16Z)/22:5(7Z,10Z,13Z,16Z,19Z)) + Glycerol 3-phosphate => PGP(22:5(4Z,7Z,10Z,13Z,16Z)/22:5(7Z,10Z,13Z,16Z,19Z)) + Cytidine monophosphate; enzyme: CDP-diacylglycerol--glycerol-3-phosphate 3-phosphatidyltransferase, mitochondrial (PGS1)

## Proteins
Glycerol-3-phosphate dehydrogenase [NAD(+)], cytoplasmic (GPD1, P21695); 1-Acyl-sn-glycerol-3-phosphate acyltransferase epsilon (AGPAT5, Q9NUQ2); Phosphatidate cytidylyltransferase 2 (CDS2, O95674); CDP-diacylglycerol--glycerol-3-phosphate 3-phosphatidyltransferase, mitochondrial (PGS1, Q32NB8); Phosphatidylglycerophosphatase and protein-tyrosine phosphatase 1 (PTPMT1, Q8WUK0); Cardiolipin synthase (CRLS1, Q9UJA2); Glycerol-3-phosphate acyltransferase

## Genes in the diagram
GPAM

## Metabolites
CDP-DG(22:5(4Z,7Z,10Z,13Z,16Z)/22:5(7Z,10Z,13Z,16Z,19Z)); Clupanodonoyl-CoA; Coenzyme A; Cytidine monophosphate; Cytidine triphosphate; Dihydroxyacetone phosphate; Glycerol 3-phosphate; Hydrogen Ion; LysoPA(22:5(4Z,7Z,10Z,13Z,16Z)/0:0); NAD; NADH; Osbondoyl-CoA; PA(22:5(4Z,7Z,10Z,13Z,16Z)/22:5(7Z,10Z,13Z,16Z,19Z)); PG(16:0/16:0); PGP(22:5(4Z,7Z,10Z,13Z,16Z)/22:5(7Z,10Z,13Z,16Z,19Z)); Phosphate; Pyrophosphate; Water

## References
PMID 16678169, PMID 21173190, PMID 22409430, PMID 18238778, PMID 24549054, PMID 7772607, PMID 14702039, PMID 17974005